One subsystem of AGORA2 Streptococcus agalactiae LADL 05 108a, a genome-scale metabolic model of Streptococcus agalactiae LADL 05 108a, version 2.01: 12 reactions and 3 genes.

- ATP + Cobinamide + H+ <-> Adenosyl cobinamide + triphosphate(5-) in the cytosol. Cobinamide adenyltransferase (EC 2.5.1.17), no gene assigned. MetaNetX MNXR81868.
- Adenosyl cobinamide + ATP -> Adenosyl cobinamide phosphate + ADP + H+ in the cytosol. Adenosyl cobinamide kinase (EC 2.7.1.156), no gene assigned. MetaNetX MNXR81559.
- Adenosyl cobinamide phosphate + GTP + H+ -> Adenosine-GDP-cobinamide + Diphosphate in the cytosol. Adenosyl cobinamide phosphate guanyltransferase (EC 2.7.1.156), no gene assigned. MetaNetX MNXR356.
- Adenosine-GDP-cobinamide + N1-(alpha-D-ribosyl)-5,6-dimethylbenzimidazole -> Adenosylcobalamin + GMP + H+ in the cytosol. Adenosylcobalamin 5-phosphate synthase (EC 3.1.3.73), no gene assigned. MetaNetX MNXR81563.
- cobalt-precorrin 8 <-> Cobyrinate in the cytosol. precorrin-8X methylmutase (EC 5.4.1.2), encoded by QZ37_RS04610 or WP_000222538.1 or WP_001106856.1. MetaNetX MNXR82041.
- 2 S-Adenosyl-L-methionine + Coproporphyrinogen III -> 2 CO2 + 2 5-Deoxyadenosine + 2 L-methionine + Protoporphyrinogen IX in the cytosol. Oxygen Independent coproporphyrinogen-III oxidase (EC 1.3.99.22), no gene assigned. MetaNetX MNXR1273.
- 3 Fumarate + Protoporphyrinogen IX -> Protoporphyrin + 3 Succinate in the cytosol. protoporphyrinogen oxidase (anaerobic) (EC 1.3.3.4), no gene assigned. MetaNetX MNXR69778.
- H+ + Precorrin 8 -> Hydrogenobyrinate in the cytosol. precorrin-8X methylmutase (EC 5.4.1.2), encoded by WP_000222538.1 or QZ37_RS04610 or WP_001106856.1. MetaNetX MNXR83577.
- N1-(5-Phospho-alpha-D-ribosyl)-5,6-dimethylbenzimidazole + H2O -> phosphate + N1-(alpha-D-ribosyl)-5,6-dimethylbenzimidazole in the cytosol. alpha-ribazole 5-phosphate phosphatase (EC 3.1.3.-), no gene assigned. MetaNetX MNXR4671.
- 2 S-Adenosyl-L-methionine + Uroporphyrinogen III -> 2 S-Adenosyl-L-homocysteine + dihydrosirohydrochlorin + H+ in the cytosol. uroporphyrinogen methyltransferase (EC 2.1.1.107), no gene assigned. MetaNetX MNXR5286.
- dihydrosirohydrochlorin + NAD+ -> H+ + NADH + sirohydrochlorin in the cytosol. sirohydrochlorin dehydrogenase (NAD) (EC 1.3.1.76, 2.1.1.107), no gene assigned. MetaNetX MNXR69898.
- Fe2+ + sirohydrochlorin -> 3 H+ + Siroheme in the cytosol. sirohydrochlorin ferrochelatase (EC 2.1.1.107, 1.3.1.76, 4.99.1.4), no gene assigned. MetaNetX MNXR69900.

Genes: QZ37_RS04610, WP_000222538.1, WP_001106856.1

Subsystem: Vitamin B12 metabolism